Tyrosine, Tryptophan, and Phenylalanine Metabolism in an organism or community that the file does not name
Subsystem of skm_prot (Jeanne-Got/conquests), a genome-scale metabolic model of an organism or community that the file does not name. It holds 3 reactions and 3 genes.
The model file names no subsystems; reactions are grouped by the subsystem or pathway that their identifiers have in BiGG, VMH, KEGG or MetaCyc, so a group may be only a fragment of its pathway.

reaction | equation | compartment | EC | gene rule | PMID
catalase A, peroxisomal | 2 hydrogen peroxide => 2 H2O + dioxygen | peroxisome | 1.11.1.21, 1.11.1.6 | HGNC:1516 | -
phenylalanine transaminase | 2-oxoglutarate(2-) + L-phenylalanine <=> L-glutamate(1-) + keto-phenylpyruvate | cytoplasm | 2.6.1.1, 2.6.1.5, 2.6.1.57 | HGNC:4432 | -
tyrosine transaminase | 2-oxoglutarate(2-) + L-tyrosine <=> 3-(4-hydroxyphenyl)pyruvate + L-glutamate(1-) | cytoplasm | 2.6.1.1, 2.6.1.5, 2.6.1.57 | HGNC:11573 or HGNC:4432 | -

Genes: HGNC:1516, HGNC:4432, HGNC:11573